L-methionine degradation II in an organism or community that the file does not name
Subsystem of filtered-Reactions.tbl (DriesClose/Validation-PaRMMoSaHN), a genome-scale metabolic model of an organism or community that the file does not name. It holds 4 reactions and 2 genes.

reaction | equation | compartment | EC | gene rule | PMID
L-methionine methanethiol-lyase (deaminating;2-oxobutanoate-forming) | H2O + L-Methionine => NH3 + MTTL + 2-Oxobutyrate | cytosol | 4.4.1.11 | OCPOBL_12685 or OCPOBL_19715 | -
Selenomethionine methanethiol-lyase (deaminating) | H2O + Selenomethionine <=> NH3 + 2-Oxobutyrate + Methaneselenol | cytosol | 4.4.1.11 | OCPOBL_12685 or OCPOBL_19715 | -
L-methionine methanethiol-lyase | L-Methionine <=> MTTL + 2-Aminobut-2-enoate | cytosol | 4.4.1.11 | OCPOBL_12685 or OCPOBL_19715 | -
2-Aminobut-2-enoate aminohydrolase (spontaneous) | H2O + 2-Aminobut-2-enoate => NH3 + 2-Oxobutyrate | cytosol | 4.4.1.2 | OCPOBL_12685 or OCPOBL_19715 | -

Genes: OCPOBL_12685, OCPOBL_19715